One subsystem of bin39.fa_assembly.RAST.mdl (vicru93/Community-scale-metabolic-modelling-in-AD), a genome-scale metabolic model of an organism or community that the file does not name: 7 reactions and 12 genes.
The model file names no subsystems; reactions are grouped by the subsystem or pathway that their identifiers have in BiGG, VMH, KEGG or MetaCyc, so a group may be only a fragment of its pathway.

1. 1-Deoxy-D-xylulose kinase, EC 2.7.1.-
   ATP + 1-Deoxy-D-xylulose → ADP + H+ + 1-deoxy-D-xylulose5-phosphate  (cytosol)
   Genes: bin39.fa_assembly.RAST.CDS.2641 and bin39.fa_assembly.RAST.CDS.2709 and bin39.fa_assembly.RAST.CDS.2709_mRNA and bin39.fa_assembly.RAST.CDS.1913 and bin39.fa_assembly.RAST.CDS.551_mRNA and bin39.fa_assembly.RAST.CDS.490_mRNA and bin39.fa_assembly.RAST.CDS.1320 and bin39.fa_assembly.RAST.CDS.1913_mRNA and bin39.fa_assembly.RAST.CDS.490 and bin39.fa_assembly.RAST.CDS.1320_mRNA and bin39.fa_assembly.RAST.CDS.551 and bin39.fa_assembly.RAST.CDS.2641_mRNA

2. O-Succinylbenzoyl-CoA 1,4-dihydroxy-2-naphthoate-lyase, EC 4.1.3.36
   Succinylbenzoyl-CoA → CoA + 1-4-Dihydroxy-2-naphthoate  (cytosol)

3. 2-octaprenyl-6-methoxyphenol hydroxylase (anaerobic)
   2-Octaprenyl-6-methoxyphenol + 3 H2O + 2 ATP + NAD → 2-Octaprenyl-6-methoxy-1,4-benzoquinol + NADH + 2 ADP + 2 Phosphate + 3 H+  (cytosol)

4. protoporphyrinogen oxidase (anaerobic), EC 1.3.3.4
   ProtoporphyrinogenIX + 3 Fumarate → Protoporphyrin + 3 Succinate  (cytosol)

5. S-adenosylmethione:2-demethylmenaquinone methyltransferase
   S-Adenosyl-L-methionine + 2-Demethylmenaquinone 8 → S-Adenosyl-homocysteine + H+ + Menaquinone 8  (cytosol)

6. 2-Octaprenyl-3-methyl-6-methoxy-1,4-benzoquinol hydroxylase (anaerobic)
   2-Octaprenyl3-methyl-6-methoxy- 1,4-benzoquinol + 3 H2O + 2 ATP + NAD → NADH + 2 ADP + 2 Phosphate + 3 H+ + 2-Octaprenyl-3-methyl-5-hydroxy-6-methoxy-1,4-benzoquinol  (cytosol)

7. 2-Octaprenylphenol hydroxylase (anaerobic)
   2-Octaprenylphenol + 3 H2O + 2 ATP + NAD → 2-Octaprenyl-6-hydroxyphenol + NADH + 2 ADP + 2 Phosphate + 3 H+  (cytosol)

Subsystem: Cofactor and Prosthetic Group Biosynthesis